NAD metabolism in Faecalibacterium prausnitzii A2-165
Subsystem of AGORA 1.03 Faecalibacterium prausnitzii A2-165, a genome-scale metabolic model of Faecalibacterium prausnitzii A2-165. It holds 15 reactions and 13 genes.

1. L-aspartate oxidase, EC 1.4.3.16, 1.4.3.2
   L-aspartate(1-) + Water + O2 => Hydrogen peroxide + Ammonium + Oxaloacetate  (cytosol)
   Genes: g.1372.peg.1759

2. L-aspartate oxidase, EC 1.5.99
   L-aspartate(1-) + Fumarate => proton + Iminoaspartate + Succinate  (cytosol)

3. L-aspartate oxidase, EC 1.4.3.16
   L-aspartate(1-) + O2 => Hydrogen peroxide + proton + Iminoaspartate  (cytosol)
   Genes: g.1372.peg.1759

4. NAD Kinase, EC 2.7.1.23
   ATP + Nicotinamide adenine dinucleotide => ADP + proton + Nicotinamide adenine dinucleotide phosphate  (cytosol)

5. nicotinamide-nucleotide adenylyltransferase, EC 2.7.7.1, 2.7.7.18
   ATP + proton + NMN => Nicotinamide adenine dinucleotide + Diphosphate  (cytosol)
   Genes: g.1372.peg.440

6. NMN phosphatase
   ADP + proton + NMN => ATP + N-Ribosylnicotinamide  (cytosol)
   Genes: g.1372.peg.536

7. Purine-Nucleoside Phosphorylase, EC 2.4.2, 2.4.2.1
   hydrogenphosphate + N-Ribosylnicotinamide <=> proton + Nicotinamide + alpha-D-Ribose 1-phosphate  (cytosol)
   Genes: g.1372.peg.2114 or g.1372.peg.222

8. nucleotide phosphatase, EC 2.4.2.1
   proton + Nicotinate + alpha-D-Ribose 1-phosphate <=> Nicotinate D-ribonucleoside + hydrogenphosphate  (cytosol)
   Genes: g.1372.peg.2114 or g.1372.peg.222

9. Nicotinate-Nucleotide Diphosphorylase (Carboxylating), EC 2.4.2.19
   2 proton + 5-Phospho-alpha-D-ribose 1-diphosphate + quinolinate(2-) => carbon dioxide + Nicotinate D-ribonucleotide + Diphosphate  (cytosol)
   Genes: g.1372.peg.1344

10. Nicotinate-Nucleotide Adenylyltransferase, EC 2.7.7.1, 2.7.7.18
   ATP + proton + Nicotinate D-ribonucleotide => Deamino-NAD+ + Diphosphate  (cytosol)
   Genes: 411483.3.peg.1108

11. NAD synthase (nh3), EC 6.3.1.5, 6.3.5.1
   ATP + Deamino-NAD+ + Ammonium => AMP + proton + Nicotinamide adenine dinucleotide + Diphosphate  (cytosol)
   Genes: 411483.3.peg.575

12. NAD Synthase (Glutamine-Hydrolysing), EC 6.3.5.1
   ATP + Deamino-NAD+ + L-glutamine + Water => AMP + L-glutamate(1-) + proton + Nicotinamide adenine dinucleotide + Diphosphate  (cytosol)
   Genes: g.1372.peg.2052

13. Nicotinate-nucleotide dimethylbenzimidazole phosphoribosyltransferase, EC 2.4.2.21
   5,6-Dimethylbenzimidazole + Nicotinate D-ribonucleotide => N1-(5-Phospho-alpha-D-ribosyl)-5,6-dimethylbenzimidazole + proton + Nicotinate  (cytosol)
   Genes: g.1372.peg.1902

14. NAPRTase, EC 2.4.2.11
   proton + Nicotinate + 5-Phospho-alpha-D-ribose 1-diphosphate => Nicotinate D-ribonucleotide + Diphosphate  (cytosol)
   Genes: g.1372.peg.721

15. Nicotinate D-Ribonucleotide Phosphohydrolase, EC 3.1.3.-, 3.1.3.5
   Water + Nicotinate D-ribonucleotide => Nicotinate D-ribonucleoside + hydrogenphosphate  (cytosol)
   Genes: g.1372.peg.216 or g.1372.peg.1851